AGORA2 Akkermansia muciniphila ATCC BAA 835: Galactose metabolism
Organism: Akkermansia muciniphila ATCC BAA 835
4 reactions and 13 genes.

1. UTP-Glucose-1-Phosphate Uridylyltransferase (GALU), EC 2.7.7.9
   D-Glucose 1-phosphate + proton + UTP <=> Diphosphate + UDPglucose  (cytosol)
   Genes: 349741.23.peg.2062

2. UDPglucose 4-Epimerase (UDPG4E), EC 5.1.3.2
   UDPglucose <=> UDP-D-galactose(2-)  (cytosol)
   Genes: 349741.23.peg.37 or 349741.23.peg.1328

3. b-galactosidase (LACZ), EC 3.2.1.23
   Water + Lactose => D-Galactose + D-glucose  (cytosol)
   Genes: 349741.23.peg.974 or 349741.23.peg.1972 or 349741.23.peg.1968 or 349741.23.peg.344 or 349741.23.peg.1971 or 349741.23.peg.623 or 349741.23.peg.1974 or 349741.23.peg.1995 or 349741.23.peg.907

4. Galactokinase (GALK), EC 2.7.1.6
   ATP + D-Galactose => ADP + D-galactopyranose 1-phosphate + proton  (cytosol)
   Genes: 349741.23.peg.1146